# Cardiolipin Biosynthesis CL(18:1(9Z)/22:5(7Z,10Z,13Z,16Z,19Z)/20:4(5Z,8Z,11Z,14Z)/20:2(11Z,14Z)) (SMP0216200, PW217893)

Organism: Homo sapiens
Category: Metabolite Pathway / Metabolic

## Description
Cardiolipin (CL) is an important component of the inner mitochondrial membrane where it constitutes about 20% of the total lipid composition. It is essential for the optimal function of numerous enzymes that are involved in mitochondrial energy metabolism (Wikipedia). Cardiolipin biosynthesis occurs mainly in the mitochondria, but there also exists an alternative synthesis route for CDP-diacylglycerol that takes place in the endoplasmic reticulum. This second route may supplement this pathway. All membrane-localized enzymes are coloured dark green in the image. First, dihydroxyacetone phosphate (or glycerone phosphate) from glycolysis is used by the cytosolic enzyme glycerol-3-phosphate dehydrogenase [NAD(+)] to synthesize sn-glycerol 3-phosphate. Second, the mitochondrial outer membrane enzyme glycerol-3-phosphate acyltransferase esterifies an acyl-group to the sn-1 position of sn-glycerol 3-phosphate to form 1-acyl-sn-glycerol 3-phosphate (lysophosphatidic acid or LPA). Third, the enzyme 1-acyl-sn-glycerol-3-phosphate acyltransferase converts LPA into phosphatidic acid (PA or 1,2-diacyl-sn-glycerol 3-phosphate) by esterifying an acyl-group to the sn-2 position of the glycerol backbone. PA is then transferred to the inner mitochondrial membrane to continue cardiolipin synthesis. Fourth, magnesium-dependent phosphatidate cytidylyltransferase catalyzes the conversion of PA into CDP-diacylglycerol. Fifth, CDP-diacylglycerol--glycerol-3-phosphate 3-phosphatidyltransferase synthesizes phosphatidylglycerophosphate (PGP). Sixth, phosphatidylglycerophosphatase and protein-tyrosine phosphatase dephosphorylates PGP to form phosphatidylglycerol (PG). Last, cardiolipin synthase catalyzes the synthesis of cardiolipin by transferring a phosphatidyl group from a second CDP-diacylglycerol to PG. It requires a divalent metal cation cofactor.

## Proteins
Glycerol-3-phosphate dehydrogenase [NAD(+)], cytoplasmic (GPD1, P21695); 1-Acyl-sn-glycerol-3-phosphate acyltransferase epsilon (AGPAT5, Q9NUQ2); Phosphatidate cytidylyltransferase 2 (CDS2, O95674); CDP-diacylglycerol--glycerol-3-phosphate 3-phosphatidyltransferase, mitochondrial (PGS1, Q32NB8); Phosphatidylglycerophosphatase and protein-tyrosine phosphatase 1 (PTPMT1, Q8WUK0); Cardiolipin synthase (CRLS1, Q9UJA2); Glycerol-3-phosphate acyltransferase

## Genes in the diagram
GPAM

## Metabolites
CDP-DG(18:1(9Z)/22:5(7Z,10Z,13Z,16Z,19Z)); CDP-DG(20:4(5Z,8Z,11Z,14Z)/20:2(11Z,14Z)); Clupanodonoyl-CoA; Coenzyme A; Cytidine monophosphate; Cytidine triphosphate; Dihydroxyacetone phosphate; Glycerol 3-phosphate; Hydrogen Ion; LysoPA(18:1(9Z)/0:0); NAD; NADH; Oleoyl-CoA; PA(18:1(9Z)/22:5(7Z,10Z,13Z,16Z,19Z)); PG(16:0/16:0); PGP(18:1(9Z)/22:5(7Z,10Z,13Z,16Z,19Z)); Phosphate; Pyrophosphate; Water

## Reactions among these elements
1. Dihydroxyacetone phosphate + NADH => Glycerol 3-phosphate + NAD; catalyst: Glycerol-3-phosphate dehydrogenase [NAD(+)], cytoplasmic (GPD1)
2. Oleoyl-CoA + Glycerol 3-phosphate => Coenzyme A + LysoPA(18:1(9Z)/0:0); catalyst: Glycerol-3-phosphate acyltransferase (GPAM), glycerol-3-phosphate acyltransferase
3. LysoPA(18:1(9Z)/0:0) + Clupanodonoyl-CoA => PA(18:1(9Z)/22:5(7Z,10Z,13Z,16Z,19Z)) + Coenzyme A; catalyst: 1-Acyl-sn-glycerol-3-phosphate acyltransferase epsilon (AGPAT5)
4. Cytidine triphosphate + PA(18:1(9Z)/22:5(7Z,10Z,13Z,16Z,19Z)) => Pyrophosphate + CDP-DG(18:1(9Z)/22:5(7Z,10Z,13Z,16Z,19Z)); catalyst: Phosphatidate cytidylyltransferase 2 (CDS2)
5. CDP-DG(18:1(9Z)/22:5(7Z,10Z,13Z,16Z,19Z)) + Glycerol 3-phosphate => PGP(18:1(9Z)/22:5(7Z,10Z,13Z,16Z,19Z)) + Cytidine monophosphate; catalyst: CDP-diacylglycerol--glycerol-3-phosphate 3-phosphatidyltransferase, mitochondrial (PGS1)

## References
PMID 16678169, PMID 21173190, PMID 22409430, PMID 18238778, PMID 16460752, PMID 24549054, PMID 7772607, PMID 14702039, PMID 17974005